# Vancomycin resistance - Campylobacter jejuni subsp. jejuni M1
KEGG pathway cjm01502
Organism: Campylobacter jejuni subsp. jejuni M1 (Prokaryotes > Bacteria > Campylobacterota > Campylobacter)
The steps and any description are KEGG's general ones. This genome's genes are matched to them by orthology.
Class: Human Diseases > Drug resistance: antimicrobial

Vancomycin (VCM) is a glycopeptide antibiotic agent that inhibits the synthesis of peptidolgycan in the production of bacterial cell walls. It is active in most Gram-positive bacteria and acts by binding to the D-Ala-D-Ala C-terminus of pentapeptide, thus blocking the addition of subunits to the peptidoglycan backbone. The resistance to VCM was first described among enterococci in the late 1980s in Europe. Subsequently, vancomycin-resistant enteococci (VRE) have been observed in many countries. The genes encoding resistance are carried on plasmids that can tranfer themselves from cell to cell and on tranponsons that can jump from plamids to the chromosome. Up to now, at least six resistance operon types are characterized, namely VanA, VanB, VanC, VanD, VanE and VanG. The VanA and VanB operons are detected on plasmids or in the chromosome, whereas the rest are found in the chromosome. In addition, Streptomyces, which is non-pathogenic, non-glycopeptide-producing actinomycete, also shows high-level resistance to VCM. In Streptomyces, novel genes (vanK and vanJ) are characterized with no counterparts found in the resistance clusters of pathogenic bacteria. The expression of vancomycin resistance pathway is induced by the VanS-VanR two component system, and D-Ala-D-Lac or D-Ala-D-Ser dipsipeptides are formed in place of D-Ala-D-Ala dipeptide. Thus, VCM cannot bind to pentadepsipeptide[D-Lac] or pentadepsipeptide[D-Ser]. The D-Ala-D-Lac variation shows high levels of resistance to VCM, especially in VanA type, wheras the D-Ala-D-Ser variation shows low levels of resistance. The modified pepidoglycan can interact with cross-linking enzymes (PBPs), thus cell wall is successfully formed.

Genes:
mraY (CJM1_0417): phospho-N-acetylmuramoyl-pentapeptide-transferase [K01000; EC 2.7.8.13]
alr (CJM1_0871): alanine racemase [K01775; EC 5.1.1.1]
ddl (CJM1_0774): D-alanine-D-alanine ligase [K01921; EC 6.3.2.4]
murF (CJM1_0771): UDP-N-acetylmuramoyl-tripeptide--D-alanyl-D-alanine ligase [K01929; EC 6.3.2.10]
murG (CJM1_1014): UDP-N-acetylglucosamine--N-acetylmuramyl-(pentapeptide) pyrophosphoryl-undecaprenol N-acetylglucosamine transferase [K02563; EC 2.4.1.227]
